# Biosynthesis of cofactors - Helicobacter gastrocanis
KEGG pathway hgs01240
Organism: Helicobacter gastrocanis (Prokaryotes > Bacteria > Campylobacterota > Helicobacter)
The steps and any description are KEGG's general ones. This genome's genes are matched to them by orthology.
Only part of this genome's gene assignments is listed here.
Class: Pathway map

## Heme biosynthesis, plants and bacteria, glutamate => heme (module M00121, complete in this genome)
Step 1: L-Glutamate => L-Glutamyl-tRNA(Glu). tRNA(Glu) + L-Glutamate + ATP <=> L-Glutamyl-tRNA(Glu) + Diphosphate + AMP (R05578, EC 6.1.1.17). Catalysed by glutamyl-tRNA synthetase: gltX2 (NHP190003_07740), gltX1 (NHP190003_14800).
Step 2: L-Glutamyl-tRNA(Glu) => (S)-4-Amino-5-oxopentanoate. L-Glutamyl-tRNA(Glu) + NADPH + H+ <=> (S)-4-Amino-5-oxopentanoate + tRNA(Glu) + NADP+ (R04109, EC 1.2.1.70). Catalysed by glutamyl-tRNA reductase: hemA (NHP190003_10210).
Step 3: (S)-4-Amino-5-oxopentanoate => 5-Aminolevulinate. 5-Aminolevulinate <=> (S)-4-Amino-5-oxopentanoate (R02272, EC 5.4.3.8). Catalysed by glutamate-1-semialdehyde 2,1-aminomutase: hemL (NHP190003_02690).
Step 4: 5-Aminolevulinate => Porphobilinogen. 2 5-Aminolevulinate <=> Porphobilinogen + 2 H2O (R00036, EC 4.2.1.24). Catalysed by porphobilinogen synthase: hemB (NHP190003_06270).
Step 5: Porphobilinogen => Hydroxymethylbilane. 4 Porphobilinogen + H2O <=> Hydroxymethylbilane + 4 Ammonia (R00084, EC 2.5.1.61). Catalysed by hydroxymethylbilane synthase: hemC (NHP190003_10180).
Step 6: Hydroxymethylbilane => Uroporphyrinogen III. Hydroxymethylbilane <=> Uroporphyrinogen III + H2O (R03165, EC 4.2.1.75). Catalysed by uroporphyrinogen-III synthase: hemD (NHP190003_05440).
Step 7: Uroporphyrinogen III => Coproporphyrinogen III. Uroporphyrinogen III <=> Coproporphyrinogen III + 4 CO2 (R03197, EC 4.1.1.37). Catalysed by uroporphyrinogen decarboxylase: hemE (NHP190003_12920).
Step 8: Coproporphyrinogen III => Protoporphyrinogen IX. Coproporphyrinogen III + 2 S-Adenosyl-L-methionine <=> Protoporphyrinogen IX + 2 CO2 + 2 L-Methionine + 2 5'-Deoxyadenosine (R06895, EC 1.3.98.3). Catalysed by oxygen-independent coproporphyrinogen III oxidase: hemN_2 (NHP190003_09490).
Step 9: Protoporphyrinogen IX => Protoporphyrin. Protoporphyrinogen IX + 3 Acceptor <=> Protoporphyrin + 3 Reduced acceptor (R12605, EC 1.3.99.-). Catalysed by protoporphyrinogen IX oxidase: hemJ (NHP190003_10660).
Step 10: Protoporphyrin => Heme. Protoporphyrin + Fe2+ <=> Heme + 2 H+ (R00310, EC 4.98.1.1). Catalysed by protoporphyrin/coproporphyrin ferrochelatase: hemH (NHP190003_08850).

## Pyrimidine ribonucleotide biosynthesis, UMP => UDP/UTP,CDP/CTP (module M00052, complete in this genome)
Step 1: UMP <=> UDP. ATP + UMP <=> ADP + UDP (R00158, EC 2.7.4.22). Catalysed by uridylate kinase: pyrH (NHP190003_04750).
Step 2: UDP <=> UTP. ATP + UDP <=> ADP + UTP (R00156, EC 2.7.4.6). Catalysed by nucleoside-diphosphate kinase: ndk (NHP190003_15040).
Step 3: UTP => CTP. ATP + UTP + Ammonia <=> ADP + Orthophosphate + CTP (R00571, EC 6.3.4.2). Catalysed by CTP synthase: pyrG (NHP190003_01730). Alternatively: ATP + UTP + L-Glutamine + H2O <=> ADP + Orthophosphate + CTP + L-Glutamate (R00573, EC 6.3.4.2). Catalysed by CTP synthase: pyrG.
Step 4: CTP <=> CDP. ATP + CDP <=> ADP + CTP (R00570, EC 2.7.4.6). Catalysed by nucleoside-diphosphate kinase: ndk.

## Adenine ribonucleotide biosynthesis, IMP => ADP,ATP (module M00049, complete in this genome)
Step 1: IMP => N6-(1,2-Dicarboxyethyl)-AMP. GTP + IMP + L-Aspartate <=> GDP + Orthophosphate + N6-(1,2-Dicarboxyethyl)-AMP (R01135, EC 6.3.4.4). Catalysed by adenylosuccinate synthase: purA (NHP190003_02460).
Step 2: N6-(1,2-Dicarboxyethyl)-AMP => AMP. N6-(1,2-Dicarboxyethyl)-AMP <=> Fumarate + AMP (R01083, EC 4.3.2.2). Catalysed by adenylosuccinate lyase: purB (NHP190003_03970).
Step 3: AMP => ADP. ATP + AMP <=> 2 ADP (R00127, EC 2.7.4.3). Catalysed by adenylate kinase: adk (NHP190003_09200).
Step 4: ADP => ATP. ATP + NDP <=> ADP + Nucleoside triphosphate (R00331, EC 2.7.4.6). Catalysed by nucleoside-diphosphate kinase: ndk.

## Biotin biosynthesis, pimeloyl-ACP/CoA => biotin (module M00123, complete in this genome)
Step 1: Pimeloyl-[acyl-carrier protein] => 8-Amino-7-oxononanoate. Pimeloyl-[acyl-carrier protein] + L-Alanine <=> 8-Amino-7-oxononanoate + Acyl-carrier protein + CO2 (R10124, EC 2.3.1.47). Catalysed by 8-amino-7-oxononanoate synthase: bioF (NHP190003_09960).
Step 2: New starting compound: Pimeloyl-CoA => 8-Amino-7-oxononanoate. Pimeloyl-CoA + L-Alanine <=> 8-Amino-7-oxononanoate + CoA + CO2 (R03210, EC 2.3.1.47). Catalysed by 8-amino-7-oxononanoate synthase: bioF.
Step 3: 8-Amino-7-oxononanoate => 7,8-Diaminononanoate. Reaction R03231.
Step 4: 7,8-Diaminononanoate => Dethiobiotin. ATP + 7,8-Diaminononanoate + CO2 <=> ADP + Orthophosphate + Dethiobiotin (R03182, EC 6.3.3.3). Catalysed by dethiobiotin synthetase: bioD (NHP190003_02020).
Step 5: Dethiobiotin => Biotin. Dethiobiotin + Sulfur donor + 2 S-Adenosyl-L-methionine + 2 e- + 2 H+ <=> Biotin + 2 L-Methionine + 2 5'-Deoxyadenosine (R01078, EC 2.8.1.6). Catalysed by biotin synthase: bioB (NHP190003_01820).

## Pimeloyl-ACP biosynthesis, BioC-BioH pathway, malonyl-ACP => pimeloyl-ACP (module M00572, partly present)
Step 1: Malonyl-[acyl-carrier protein] => Malonyl-[acp] methyl ester. S-Adenosyl-L-methionine + Malonyl-[acyl-carrier protein] <=> S-Adenosyl-L-homocysteine + Malonyl-[acp] methyl ester (R09543, EC 2.1.1.197). Catalysed by malonyl-CoA O-methyltransferase: bioC (NHP190003_00540).
Step 2: Malonyl-[acp] methyl ester => 3-Ketoglutaryl-[acp] methyl ester. Malonyl-[acp] methyl ester + Malonyl-[acyl-carrier protein] <=> 3-Ketoglutaryl-[acp] methyl ester + CO2 + Acyl-carrier protein (R10115, EC 2.3.1.179). Catalysed by 3-oxoacyl-[acyl-carrier-protein] synthase II: fabB (NHP190003_08150).
Step 3: 3-Ketoglutaryl-[acp] methyl ester => 3-Hydroxyglutaryl-[acp] methyl ester. 3-Ketoglutaryl-[acp] methyl ester + NADPH + H+ <=> 3-Hydroxyglutaryl-[acp] methyl ester + NADP+ (R10116, EC 1.1.1.100). Catalysed by 3-oxoacyl-[acyl-carrier protein] reductase: fabG (NHP190003_08130).
Step 4: 3-Hydroxyglutaryl-[acp] methyl ester => Enoylglutaryl-[acp] methyl ester. 3-Hydroxyglutaryl-[acp] methyl ester <=> Enoylglutaryl-[acp] methyl ester + H2O (R10117, EC 4.2.1.59). Catalysed by 3-hydroxyacyl-[acyl-carrier-protein] dehydratase: fabZ (NHP190003_11910).
Step 5: Enoylglutaryl-[acp] methyl ester => Glutaryl-[acp] methyl ester. Reaction R10118.
Step 6: Glutaryl-[acp] methyl ester => 3-Ketopimeloyl-[acp] methyl ester. Glutaryl-[acp] methyl ester + Malonyl-[acyl-carrier protein] <=> 3-Ketopimeloyl-[acp] methyl ester + CO2 + Acyl-carrier protein (R10119, EC 2.3.1.179). Catalysed by 3-oxoacyl-[acyl-carrier-protein] synthase II: fabB.
Step 7: 3-Ketopimeloyl-[acp] methyl ester => 3-Hydroxypimeloyl-[acp] methyl ester. 3-Ketopimeloyl-[acp] methyl ester + NADPH + H+ <=> 3-Hydroxypimeloyl-[acp] methyl ester + NADP+ (R10120, EC 1.1.1.100). Catalysed by 3-oxoacyl-[acyl-carrier protein] reductase: fabG.
Step 8: 3-Hydroxypimeloyl-[acp] methyl ester => Enoylpimeloyl-[acp] methyl ester. 3-Hydroxypimeloyl-[acp] methyl ester <=> Enoylpimeloyl-[acp] methyl ester + H2O (R10121, EC 4.2.1.59). Catalysed by 3-hydroxyacyl-[acyl-carrier-protein] dehydratase: fabZ.
Step 9: Enoylpimeloyl-[acp] methyl ester => Pimeloyl-[acyl-carrier protein] methyl ester. Reaction R10122.
Step 10: Pimeloyl-[acyl-carrier protein] methyl ester => Pimeloyl-[acyl-carrier protein]. Reaction R09725.

## Riboflavin biosynthesis, plants and bacteria, GTP => riboflavin/FMN/FAD (module M00125, partly present)
Step 1: GTP => 2,5-Diamino-6-(5-phospho-D-ribosylamino)pyrimidin-4(3H)-one. GTP + 4 H2O <=> Formate + 2,5-Diamino-6-(5-phospho-D-ribosylamino)pyrimidin-4(3H)-one + 2 Orthophosphate (R00425, EC 3.5.4.25). Catalysed by GTP cyclohydrolase II: ribA (NHP190003_13130); 3,4-dihydroxy 2-butanone 4-phosphate synthase / GTP cyclohydrolase II: ribB (NHP190003_02060).
Step 2: 2,5-Diamino-6-(5-phospho-D-ribosylamino)pyrimidin-4(3H)-one => 5-Amino-6-(5'-phosphoribosylamino)uracil. 2,5-Diamino-6-(5-phospho-D-ribosylamino)pyrimidin-4(3H)-one + H2O <=> 5-Amino-6-(5'-phosphoribosylamino)uracil + Ammonia (R03459, EC 3.5.4.26). Catalysed by diaminohydroxyphosphoribosylaminopyrimidine deaminase / 5-amino-6-(5-phosphoribosylamino)uracil reductase: ribG (NHP190003_12720).
Step 3: 5-Amino-6-(5'-phosphoribosylamino)uracil => 5-Amino-6-(5'-phospho-D-ribitylamino)uracil. 5-Amino-6-(5'-phospho-D-ribitylamino)uracil + NADP+ <=> 5-Amino-6-(5'-phosphoribosylamino)uracil + NADPH + H+ (R03458, EC 1.1.1.193). Catalysed by diaminohydroxyphosphoribosylaminopyrimidine deaminase / 5-amino-6-(5-phosphoribosylamino)uracil reductase: ribG.
Step 4: 5-Amino-6-(5'-phospho-D-ribitylamino)uracil => 5-Amino-6-(1-D-ribitylamino)uracil. Reaction R07280.
Step 5: New starting compound: D-Ribulose 5-phosphate => L-3,4-Dihydroxybutan-2-one 4-phosphate. D-Ribulose 5-phosphate <=> L-3,4-Dihydroxybutan-2-one 4-phosphate + Formate (R07281, EC 4.1.99.12). Catalysed by 3,4-dihydroxy 2-butanone 4-phosphate synthase / GTP cyclohydrolase II: ribB.
Step 6: 5-Amino-6-(1-D-ribitylamino)uracil + L-3,4-Dihydroxybutan-2-one 4-phosphate => 6,7-Dimethyl-8-(D-ribityl)lumazine. 5-Amino-6-(1-D-ribitylamino)uracil + L-3,4-Dihydroxybutan-2-one 4-phosphate <=> 6,7-Dimethyl-8-(D-ribityl)lumazine + 2 H2O + Orthophosphate (R04457, EC 2.5.1.78). Catalysed by 6,7-dimethyl-8-ribityllumazine synthase: ribH (NHP190003_01850).
Step 7: 6,7-Dimethyl-8-(D-ribityl)lumazine => Riboflavin. 2 6,7-Dimethyl-8-(D-ribityl)lumazine <=> Riboflavin + 5-Amino-6-(1-D-ribitylamino)uracil (R00066, EC 2.5.1.9). Catalysed by riboflavin synthase: ribC (NHP190003_04030).
Step 8: Riboflavin => FMN. Reaction R00549.
Step 9: FMN => FAD. Reaction R00161.

## De novo pyrimidine biosynthesis, glutamine (+ PRPP) => UMP (module M00051, partly present)
Step 1: L-Glutamine => Carbamoyl phosphate. 2 ATP + L-Glutamine + HCO3- + H2O <=> 2 ADP + Orthophosphate + L-Glutamate + Carbamoyl phosphate (R00575, EC 6.3.5.5). Catalysed by carbamoyl-phosphate synthase large subunit: carB (NHP190003_04480); carbamoyl-phosphate synthase small subunit: pyrAa (NHP190003_04540).
Step 2: Carbamoyl phosphate => N-Carbamoyl-L-aspartate. Carbamoyl phosphate + L-Aspartate <=> Orthophosphate + N-Carbamoyl-L-aspartate (R01397, EC 2.1.3.2). Catalysed by aspartate carbamoyltransferase catalytic subunit: pyrB (NHP190003_05230).
Step 3: N-Carbamoyl-L-aspartate => (S)-Dihydroorotate. (S)-Dihydroorotate + H2O <=> N-Carbamoyl-L-aspartate (R01993, EC 3.5.2.3). Catalysed by dihydroorotase: pyrC_1 (NHP190003_06560), pyrC_2 (NHP190003_08600).
Step 4: (S)-Dihydroorotate => Orotate. (S)-Dihydroorotate + Quinone <=> Orotate + Hydroquinone (R01868, EC 1.3.5.2). Catalysed by dihydroorotate dehydrogenase: pyrD (NHP190003_00600).
Step 5: Orotate + 5-Phospho-alpha-D-ribose 1-diphosphate => Orotidine 5'-phosphate. Orotidine 5'-phosphate + Diphosphate <=> Orotate + 5-Phospho-alpha-D-ribose 1-diphosphate (R01870, EC 2.4.2.10). Catalysed by orotate phosphoribosyltransferase: pyrE (NHP190003_00570).
Step 6: Orotidine 5'-phosphate => UMP. Orotidine 5'-phosphate <=> UMP + CO2 (R00965, EC 4.1.1.23). Catalysed by orotidine-5'-phosphate decarboxylase: pyrF (NHP190003_01870).

## NAD biosynthesis, aspartate => quinolinate => NAD (module M00115, partly present)
Step 1: L-Aspartate => Iminoaspartate. Reaction R00481 or R07410 or R07407.
Step 2: Iminoaspartate => Quinolinate. Quinolinate + 2 H2O + Orthophosphate <=> Iminoaspartate + Glycerone phosphate (R04292, EC 2.5.1.72). Catalysed by quinolinate synthase: nadA (NHP190003_02740).
Step 3: Quinolinate => Nicotinate D-ribonucleotide. Nicotinate D-ribonucleotide + Diphosphate + CO2 <=> Quinolinate + 5-Phospho-alpha-D-ribose 1-diphosphate (R03348, EC 2.4.2.19). Catalysed by nicotinate-nucleotide pyrophosphorylase (carboxylating): nadC (NHP190003_02730).
Step 4: Nicotinate D-ribonucleotide => Deamino-NAD+. ATP + Nicotinate D-ribonucleotide <=> Diphosphate + Deamino-NAD+ (R03005, EC 2.7.7.18). Catalysed by nicotinate-nucleotide adenylyltransferase: nadD (NHP190003_10850).
Step 5: Deamino-NAD+ => NAD+. ATP + Deamino-NAD+ + Ammonia <=> AMP + Diphosphate + NAD+ (R00189, EC 6.3.1.5). Catalysed by NAD+ synthase: nadE (NHP190003_09730).

## Pantothenate biosynthesis, valine/L-aspartate => pantothenate (module M00119, partly present)
Step 1: L-Valine <=> 3-Methyl-2-oxobutanoic acid. L-Valine + 2-Oxoglutarate <=> 3-Methyl-2-oxobutanoic acid + L-Glutamate (R01214, EC 2.6.1.42). Catalysed by branched-chain amino acid aminotransferase: ilvE (NHP190003_06530).
Step 2: 3-Methyl-2-oxobutanoic acid => 2-Dehydropantoate. 5,10-Methylenetetrahydrofolate + 3-Methyl-2-oxobutanoic acid + H2O <=> Tetrahydrofolate + 2-Dehydropantoate (R01226, EC 2.1.2.11). Catalysed by 3-methyl-2-oxobutanoate hydroxymethyltransferase: panB (NHP190003_01690).
Step 3: 2-Dehydropantoate => (R)-Pantoate. Reaction R02472.
Step 4: New starting compound: L-Aspartate => beta-Alanine. L-Aspartate <=> beta-Alanine + CO2 (R00489, EC 4.1.1.11). Catalysed by aspartate 1-decarboxylase: panD (NHP190003_01990).
Step 5: (R)-Pantoate + beta-Alanine => Pantothenate. ATP + (R)-Pantoate + beta-Alanine <=> AMP + Diphosphate + Pantothenate (R02473, EC 6.3.2.1). Catalysed by pantoate--beta-alanine ligase: panC (NHP190003_01880).

## Molybdenum cofactor biosynthesis, GTP => molybdenum cofactor (module M00880, partly present)
Step 1: GTP => (8S)-3',8-Cyclo-7,8-dihydroguanosine 5'-triphosphate. GTP + S-Adenosyl-L-methionine + Reduced acceptor <=> (8S)-3',8-Cyclo-7,8-dihydroguanosine 5'-triphosphate + 5'-Deoxyadenosine + L-Methionine + Acceptor (R09394, EC 4.1.99.22). Catalysed by GTP 3',8-cyclase: moaA (NHP190003_08700).
Step 2: (8S)-3',8-Cyclo-7,8-dihydroguanosine 5'-triphosphate => Precursor Z. (8S)-3',8-Cyclo-7,8-dihydroguanosine 5'-triphosphate + H2O <=> Precursor Z + Diphosphate (R11372, EC 4.6.1.17). Catalysed by cyclic pyranopterin monophosphate synthase: moaC (NHP190003_13180).
Step 3: Precursor Z => Molybdopterin. Precursor Z + 2 Thiocarboxy-[sulfur-carrier protein] <=> Molybdopterin + 2 Sulfur-carrier protein (R09395, EC 2.8.1.12). Catalysed by molybdopterin synthase catalytic subunit: moaE (NHP190003_13160).
Step 4: Molybdopterin => Adenylated molybdopterin. ATP + Molybdopterin <=> Diphosphate + Adenylated molybdopterin (R09726, EC 2.7.7.75). Catalysed by molybdopterin adenylyltransferase: mog (NHP190003_13170).
Step 5: Adenylated molybdopterin => Molybdoenzyme molybdenum cofactor. Reaction R09735.

## C1-unit interconversion, prokaryotes (module M00140, partly present)
Step 1: Tetrahydrofolate => 5,10-Methylenetetrahydrofolate. 5,10-Methylenetetrahydrofolate + Glycine + H2O <=> Tetrahydrofolate + L-Serine (R00945, EC 2.1.2.1). Catalysed by glycine hydroxymethyltransferase: glyA (NHP190003_00090).
Step 2: 5,10-Methylenetetrahydrofolate <=> 5,10-Methenyltetrahydrofolate. 5,10-Methylenetetrahydrofolate + NADP+ <=> 5,10-Methenyltetrahydrofolate + NADPH (R01220, EC 1.5.1.5). Catalysed by methylenetetrahydrofolate dehydrogenase (NADP+) / methenyltetrahydrofolate cyclohydrolase: folD (NHP190003_02290).
Step 3: 5,10-Methenyltetrahydrofolate <=> 10-Formyltetrahydrofolate. 5,10-Methenyltetrahydrofolate + H2O <=> 10-Formyltetrahydrofolate + H+ (R01655, EC 3.5.4.9). Catalysed by methylenetetrahydrofolate dehydrogenase (NADP+) / methenyltetrahydrofolate cyclohydrolase: folD.
Step 4: 10-Formyltetrahydrofolate => Tetrahydrofolate. Reaction R00943.

## Menaquinone biosynthesis, modified futalosine pathway (module M00931, partly present)
Step 1: Chorismate => 3-[(1-Carboxyvinyl)oxy]benzoate. Chorismate <=> 3-[(1-Carboxyvinyl)oxy]benzoate + H2O (R10666, EC 4.2.1.151). Catalysed by chorismate dehydratase: mqnA (NHP190003_04680).
Step 2: 3-[(1-Carboxyvinyl)oxy]benzoate => 6-Amino-6-deoxyfutalosine. S-Adenosyl-L-methionine + 3-[(1-Carboxyvinyl)oxy]benzoate + H2O <=> 6-Amino-6-deoxyfutalosine + L-Methionine + HCO3- (R10667, EC 2.5.1.120). Catalysed by aminodeoxyfutalosine synthase: mqnE (NHP190003_08690).
Step 3: 6-Amino-6-deoxyfutalosine => Dehypoxanthine futalosine. 6-Amino-6-deoxyfutalosine + H2O <=> Dehypoxanthine futalosine + Adenine (R10668, EC 3.2.2.30). Catalysed by adenosylhomocysteine/aminodeoxyfutalosine nucleosidase: mtnN (NHP190003_00810).
Step 4: Dehypoxanthine futalosine => Cyclic dehypoxanthine futalosine. Reaction R08588.
Step 5: Cyclic dehypoxanthine futalosine => 1,4-Dihydroxy-6-naphthoate. Reaction R08589.

## Thiamine biosynthesis, archaea, AIR (+ NAD+) => TMP/TPP (module M00896, partly present)
Step 1: Glycine + NAD+ => ADP-5-ethyl-4-methylthiazole-2-carboxylate. Reaction R12026.
Step 2: ADP-5-ethyl-4-methylthiazole-2-carboxylate => 2-(2-Carboxy-4-methylthiazol-5-yl)ethyl phosphate. Reaction R10711.
Step 3: New starting compound: Aminoimidazole ribotide => 4-Amino-2-methyl-5-(phosphooxymethyl)pyrimidine. Aminoimidazole ribotide + S-Adenosyl-L-methionine <=> 4-Amino-2-methyl-5-(phosphooxymethyl)pyrimidine + 5'-Deoxyadenosine + L-Methionine + Formate + CO (R03472, EC 4.1.99.17). Catalysed by phosphomethylpyrimidine synthase: thiC (NHP190003_02270).
Step 4: 4-Amino-2-methyl-5-(phosphooxymethyl)pyrimidine => 4-Amino-5-hydroxymethyl-2-methylpyrimidine diphosphate. Reaction R04509.
Step 5: 4-Amino-5-hydroxymethyl-2-methylpyrimidine diphosphate + 2-(2-Carboxy-4-methylthiazol-5-yl)ethyl phosphate => Thiamin monophosphate. 4-Amino-5-hydroxymethyl-2-methylpyrimidine diphosphate + 2-(2-Carboxy-4-methylthiazol-5-yl)ethyl phosphate <=> Thiamin monophosphate + Diphosphate + CO2 (R10712, EC 2.5.1.3). Catalysed by thiamine-phosphate pyrophosphorylase: thiE (NHP190003_10370).
Step 6: Thiamin monophosphate => Thiamin diphosphate. ATP + Thiamin monophosphate <=> ADP + Thiamin diphosphate (R00617, EC 2.7.4.16). Catalysed by thiamine-monophosphate kinase: thiL (NHP190003_02720).

## Further reactions
  1-Deoxy-D-xylulose 5-phosphate + Iminoglycine + Thiocarboxy-[sulfur-carrier protein] => 2-[(2R,5Z)-2-Carboxy-4-methylthiazol-5(2H)-ylidene]ethyl phosphate. 1-Deoxy-D-xylulose 5-phosphate + Iminoglycine + Thiocarboxy-[sulfur-carrier protein] <=> 2-[(2R,5Z)-2-Carboxy-4-methylthiazol-5(2H)-ylidene]ethyl phosphate + Sulfur-carrier protein + 2 H2O (R10247, EC 2.8.1.10). Catalysed by thiazole synthase: thiG (NHP190003_02040).
  Demethylmenaquinol => Menaquinol. Demethylmenaquinol + S-Adenosyl-L-methionine <=> Menaquinol + S-Adenosyl-L-homocysteine (R09736, EC 2.1.1.163). Catalysed by demethylmenaquinone methyltransferase / 2-methoxy-6-polyprenyl-1,4-benzoquinol methylase: ubiE (NHP190003_10670).
  4-Hydroxy-3-polyprenylbenzoate => 2-Polyprenylphenol. 2-Polyprenylphenol + CO2 <=> 4-Hydroxy-3-polyprenylbenzoate (R04985, EC 4.1.1.98). Catalysed by 4-hydroxy-3-polyprenylbenzoate decarboxylase: ubiD (NHP190003_08910); flavin prenyltransferase: paaD (NHP190003_10730).
  2-Methoxy-6-all-trans-polyprenyl-1,4-benzoquinol => 5-Methoxy-2-methyl-3-(all-trans-polyprenyl)benzene-1,4-diol. S-Adenosyl-L-methionine + 2-Methoxy-6-all-trans-polyprenyl-1,4-benzoquinol <=> S-Adenosyl-L-homocysteine + 5-Methoxy-2-methyl-3-(all-trans-polyprenyl)benzene-1,4-diol (R09737, EC 2.1.1.201). Catalysed by demethylmenaquinone methyltransferase / 2-methoxy-6-polyprenyl-1,4-benzoquinol methylase: ubiE.
  Coproporphyrin III => Fe-coproporphyrin III. Fe-coproporphyrin III + 2 H+ <=> Coproporphyrin III + Fe2+ (R11329, EC 4.99.1.9). Catalysed by protoporphyrin/coproporphyrin ferrochelatase: hemH.
  6-(Hydroxymethyl)-7,8-dihydropterin => Dihydropteroate. 6-(Hydroxymethyl)-7,8-dihydropterin + 4-Aminobenzoate <=> Dihydropteroate + H2O (R03066, EC 2.5.1.15). Catalysed by dihydropteroate synthase: folP (NHP190003_06760).
  6-Hydroxymethyl-7,8-dihydropterin diphosphate => Dihydropteroate. 6-Hydroxymethyl-7,8-dihydropterin diphosphate + 4-Aminobenzoate <=> Diphosphate + Dihydropteroate (R03067, EC 2.5.1.15). Catalysed by dihydropteroate synthase: folP.
  Dihydropteroate => Dihydrofolate. ATP + Dihydropteroate + L-Glutamate <=> ADP + Orthophosphate + Dihydrofolate (R02237, EC 6.3.2.12, 6.3.2.17). Catalysed by dihydrofolate synthase / folylpolyglutamate synthase: folC (NHP190003_00270).
  D-Glucose 1-phosphate => UDP-glucose. UTP + D-Glucose 1-phosphate <=> Diphosphate + UDP-glucose (R00289, EC 2.7.7.9). Catalysed by UTP--glucose-1-phosphate uridylyltransferase: galU (NHP190003_07770).
  O-Phospho-4-hydroxy-L-threonine => 2-Amino-3-oxo-4-phosphonooxybutyrate. O-Phospho-4-hydroxy-L-threonine + NAD+ <=> 2-Amino-3-oxo-4-phosphonooxybutyrate + NADH + H+ (R05681, EC 1.1.1.262). Catalysed by 4-hydroxythreonine-4-phosphate dehydrogenase: pdxA (NHP190003_14950).
  2-Amino-3-oxo-4-phosphonooxybutyrate => 3-Amino-2-oxopropyl phosphate. 2-Amino-3-oxo-4-phosphonooxybutyrate <=> 3-Amino-2-oxopropyl phosphate + CO2 (R07406, EC 1.1.1.262). Catalysed by 4-hydroxythreonine-4-phosphate dehydrogenase: pdxA.
  3-Amino-2-oxopropyl phosphate => Pyridoxine phosphate. 3-Amino-2-oxopropyl phosphate + 1-Deoxy-D-xylulose 5-phosphate <=> Pyridoxine phosphate + Orthophosphate + 2 H2O (R05838, EC 2.6.99.2). Catalysed by pyridoxine 5-phosphate synthase: pdxJ (NHP190003_14940).
  Pantetheine 4'-phosphate => Dephospho-CoA. ATP + Pantetheine 4'-phosphate <=> Diphosphate + Dephospho-CoA (R03035, EC 2.7.7.3). Catalysed by pantetheine-phosphate adenylyltransferase: coaD (NHP190003_10740).
  6-Amino-6-deoxyfutalosine => Futalosine. 6-Amino-6-deoxyfutalosine + H2O <=> Futalosine + Ammonia (R10695, EC 3.5.4.40). Catalysed by aminodeoxyfutalosine deaminase: add (NHP190003_06570).
  Dephospho-CoA => CoA. ATP + Dephospho-CoA <=> ADP + CoA (R00130, EC 2.7.1.24). Catalysed by dephospho-CoA kinase: coaE (NHP190003_08340).
  8-Amino-7-(carboxyamino)nonanoate => Dethiobiotin. 8-Amino-7-(carboxyamino)nonanoate + ATP <=> Dethiobiotin + ADP + Orthophosphate (R12934, EC 6.3.3.3). Catalysed by dethiobiotin synthetase: bioD.
  GTP => 7,8-Dihydroneopterin 3'-triphosphate. GTP + H2O <=> 7,8-Dihydroneopterin 3'-triphosphate + Formate (R00424, EC 3.5.4.16). Catalysed by GTP cyclohydrolase IA: folE (NHP190003_01280).
  4-Methyl-5-(2-phosphooxyethyl)thiazole + 4-Amino-5-hydroxymethyl-2-methylpyrimidine diphosphate => Thiamin monophosphate. 4-Amino-5-hydroxymethyl-2-methylpyrimidine diphosphate + 4-Methyl-5-(2-phosphooxyethyl)thiazole <=> Diphosphate + Thiamin monophosphate (R03223, EC 2.5.1.3). Catalysed by thiamine-phosphate pyrophosphorylase: thiE.
  NAD+ => NADP+. ATP + NAD+ <=> ADP + NADP+ (R00104, EC 2.7.1.23). Catalysed by NAD+ kinase: ppnK (NHP190003_15350).
  Tetrahydrofolate <=> THF-L-glutamate. ATP + Tetrahydrofolate + L-Glutamate <=> ADP + Orthophosphate + THF-L-glutamate (R00942, EC 6.3.2.17). Catalysed by dihydrofolate synthase / folylpolyglutamate synthase: folC.
  L-Methionine => S-Adenosyl-L-methionine. Orthophosphate + Diphosphate + S-Adenosyl-L-methionine <=> ATP + L-Methionine + H2O (R00177, EC 2.5.1.6). Catalysed by S-adenosylmethionine synthetase: metK (NHP190003_11360).
  L-Cysteine => [Enzyme]-S-sulfanylcysteine. [Enzyme]-cysteine + L-Cysteine <=> [Enzyme]-S-sulfanylcysteine + L-Alanine (R07460, EC 2.8.1.7). Catalysed by cysteine desulfurase: iscS (NHP190003_15730).
  THF-polyglutamate <=> THF-polyglutamate. ATP + THF-polyglutamate(n) + L-Glutamate <=> ADP + Orthophosphate + THF-polyglutamate(n+1) (R04241, EC 6.3.2.17). Catalysed by dihydrofolate synthase / folylpolyglutamate synthase: folC.

## Other genes on the map
  folK (NHP190003_15670): 2-amino-4-hydroxy-6-hydroxymethyldihydropteridine diphosphokinase [K00950; EC 2.7.6.3]

## Modules complete in this genome
  Adenine ribonucleotide biosynthesis, IMP => ADP,ATP (M00049)
  Pyrimidine ribonucleotide biosynthesis, UMP => UDP/UTP,CDP/CTP (M00052)
  Coenzyme A biosynthesis, pantothenate => CoA (M00120)
  Heme biosynthesis, plants and bacteria, glutamate => heme (M00121)
  Biotin biosynthesis, pimeloyl-ACP/CoA => biotin (M00123)
